A KEGG organism pathway
Organism: Sporisorium graminicola (Eukaryotes > Fungi > Basidiomycetes > Ustilaginomycetes) (part 1 of 3)
The steps and any description are KEGG's general ones. This genome's genes are matched to them by orthology.

## Reaction sequence 1
1. Pyruvate <=> (S)-2-Acetolactate. (S)-2-Acetolactate + CO2 <=> 2 Pyruvate (R00226, EC 2.2.1.6). Catalysed by acetolactate synthase I/II/III large subunit: EX895_005897; acetolactate synthase I/III small subunit: EX895_002565.
2. (S)-2-Acetolactate <=> 3-Hydroxy-3-methyl-2-oxobutanoic acid (R05071, EC 1.1.1.86). Catalysed by ketol-acid reductoisomerase: EX895_000227.
3. 3-Hydroxy-3-methyl-2-oxobutanoic acid <=> (R)-2,3-Dihydroxy-3-methylbutanoate. (R)-2,3-Dihydroxy-3-methylbutanoate + NADP+ <=> 3-Hydroxy-3-methyl-2-oxobutanoic acid + NADPH + H+ (R04440, EC 1.1.1.86). Catalysed by ketol-acid reductoisomerase: EX895_000227.
  Alternative to steps 2-3: (S)-2-Acetolactate => (R)-2,3-Dihydroxy-3-methylbutanoate. (R)-2,3-Dihydroxy-3-methylbutanoate + NADP+ <=> (S)-2-Acetolactate + NADPH + H+ (R04439, EC 1.1.1.86). Catalysed by ketol-acid reductoisomerase: EX895_000227.
4. (R)-2,3-Dihydroxy-3-methylbutanoate <=> 3-Methyl-2-oxobutanoic acid. (R)-2,3-Dihydroxy-3-methylbutanoate <=> 3-Methyl-2-oxobutanoic acid + H2O (R04441, EC 4.2.1.9). Catalysed by dihydroxy-acid dehydratase: EX895_002750, EX895_005632.
5. 3-Methyl-2-oxobutanoic acid <=> L-Valine. L-Valine + 2-Oxoglutarate <=> 3-Methyl-2-oxobutanoic acid + L-Glutamate (R01214, EC 2.6.1.42). Catalysed by branched-chain amino acid aminotransferase: EX895_000140, EX895_002896, EX895_005440.
6. New starting compound: 2-Oxobutanoate <=> (S)-2-Aceto-2-hydroxybutanoate. Pyruvate + 2-Oxobutanoate <=> (S)-2-Aceto-2-hydroxybutanoate + CO2 (R08648, EC 2.2.1.6). Catalysed by acetolactate synthase I/II/III large subunit: EX895_005897; acetolactate synthase I/III small subunit: EX895_002565.
7. (S)-2-Aceto-2-hydroxybutanoate <=> (R)-3-Hydroxy-3-methyl-2-oxopentanoate (R05069, EC 1.1.1.86). Catalysed by ketol-acid reductoisomerase: EX895_000227.
8. (R)-3-Hydroxy-3-methyl-2-oxopentanoate <=> (R)-2,3-Dihydroxy-3-methylpentanoate. (R)-2,3-Dihydroxy-3-methylpentanoate + NADP+ <=> (R)-3-Hydroxy-3-methyl-2-oxopentanoate + NADPH + H+ (R05068, EC 1.1.1.86). Catalysed by ketol-acid reductoisomerase: EX895_000227.
9. (R)-2,3-Dihydroxy-3-methylpentanoate <=> (S)-3-Methyl-2-oxopentanoic acid. (R)-2,3-Dihydroxy-3-methylpentanoate <=> (S)-3-Methyl-2-oxopentanoic acid + H2O (R05070, EC 4.2.1.9). Catalysed by dihydroxy-acid dehydratase: EX895_002750, EX895_005632.
10. (S)-3-Methyl-2-oxopentanoic acid <=> L-Isoleucine. L-Isoleucine + 2-Oxoglutarate <=> (S)-3-Methyl-2-oxopentanoic acid + L-Glutamate (R02199, EC 2.6.1.42). Catalysed by branched-chain amino acid aminotransferase: EX895_000140, EX895_002896, EX895_005440.

## Reaction sequence 2
1. Phosphoenolpyruvate + D-Erythrose 4-phosphate <=> 2-Dehydro-3-deoxy-D-arabino-heptonate 7-phosphate. Phosphoenolpyruvate + D-Erythrose 4-phosphate + H2O <=> 2-Dehydro-3-deoxy-D-arabino-heptonate 7-phosphate + Orthophosphate (R01826, EC 2.5.1.54). Catalysed by 3-deoxy-7-phosphoheptulonate synthase: EX895_004104, EX895_004871, EX895_005823.
2. 2-Dehydro-3-deoxy-D-arabino-heptonate 7-phosphate <=> 3-Dehydroquinate. 2-Dehydro-3-deoxy-D-arabino-heptonate 7-phosphate <=> 3-Dehydroquinate + Orthophosphate (R03083, EC 4.2.3.4). Catalysed by 3-dehydroquinate synthase: EX895_004394; pentafunctional AROM polypeptide: EX895_006553.
3. 3-Dehydroquinate <=> 3-Dehydroshikimate. 3-Dehydroquinate <=> 3-Dehydroshikimate + H2O (R03084, EC 4.2.1.10). Catalysed by 3-dehydroquinate dehydratase II: EX895_000070, EX895_002615; pentafunctional AROM polypeptide: EX895_006553.
4. 3-Dehydroshikimate <=> Shikimate. Shikimate + NADP+ <=> 3-Dehydroshikimate + NADPH + H+ (R02413, EC 1.1.1.25). Catalysed by pentafunctional AROM polypeptide: EX895_006553.
5. Shikimate <=> Shikimate 3-phosphate. ATP + Shikimate <=> ADP + Shikimate 3-phosphate (R02412, EC 2.7.1.71). Catalysed by pentafunctional AROM polypeptide: EX895_006553.
6. Shikimate 3-phosphate <=> 5-O-(1-Carboxyvinyl)-3-phosphoshikimate. Phosphoenolpyruvate + Shikimate 3-phosphate <=> Orthophosphate + 5-O-(1-Carboxyvinyl)-3-phosphoshikimate (R03460, EC 2.5.1.19). Catalysed by pentafunctional AROM polypeptide: EX895_006553.
7. 5-O-(1-Carboxyvinyl)-3-phosphoshikimate <=> Chorismate. 5-O-(1-Carboxyvinyl)-3-phosphoshikimate <=> Chorismate + Orthophosphate (R01714, EC 4.2.3.5). Catalysed by chorismate synthase: EX895_001925.

## Reaction sequence 3
1. Chorismate <=> Anthranilate. Chorismate + Ammonia <=> Anthranilate + Pyruvate + H2O (R00985, EC 4.1.3.27). Catalysed by anthranilate synthase component I: EX895_000533; anthranilate synthase / indole-3-glycerol phosphate synthase / phosphoribosylanthranilate isomerase: EX895_004908. Alternatively: Chorismate + L-Glutamine <=> Anthranilate + Pyruvate + L-Glutamate (R00986, EC 4.1.3.27). Catalysed by anthranilate synthase component I: EX895_000533; anthranilate synthase / indole-3-glycerol phosphate synthase / phosphoribosylanthranilate isomerase: EX895_004908.
2. Anthranilate <=> N-(5-Phospho-D-ribosyl)anthranilate. N-(5-Phospho-D-ribosyl)anthranilate + Diphosphate <=> Anthranilate + 5-Phospho-alpha-D-ribose 1-diphosphate (R01073, EC 2.4.2.18). Catalysed by anthranilate phosphoribosyltransferase: EX895_000746.
3. N-(5-Phospho-D-ribosyl)anthranilate <=> 1-(2-Carboxyphenylamino)-1-deoxy-D-ribulose 5-phosphate (R03509, EC 5.3.1.24). Catalysed by anthranilate synthase / indole-3-glycerol phosphate synthase / phosphoribosylanthranilate isomerase: EX895_004908.
4. 1-(2-Carboxyphenylamino)-1-deoxy-D-ribulose 5-phosphate <=> Indoleglycerol phosphate. 1-(2-Carboxyphenylamino)-1-deoxy-D-ribulose 5-phosphate <=> Indoleglycerol phosphate + CO2 + H2O (R03508, EC 4.1.1.48). Catalysed by anthranilate synthase / indole-3-glycerol phosphate synthase / phosphoribosylanthranilate isomerase: EX895_004908.
5. Indoleglycerol phosphate <=> L-Tryptophan. L-Serine + Indoleglycerol phosphate <=> L-Tryptophan + D-Glyceraldehyde 3-phosphate + H2O (R02722, EC 4.2.1.20). Catalysed by tryptophan synthase: EX895_002150.

## Reaction sequence 4
1. L-Aspartate <=> 4-Phospho-L-aspartate. ATP + L-Aspartate <=> ADP + 4-Phospho-L-aspartate (R00480, EC 2.7.2.4). Catalysed by aspartate kinase: EX895_006336.
2. 4-Phospho-L-aspartate <=> L-Aspartate 4-semialdehyde. L-Aspartate 4-semialdehyde + Orthophosphate + NADP+ <=> 4-Phospho-L-aspartate + NADPH + H+ (R02291, EC 1.2.1.11). Catalysed by aspartate-semialdehyde dehydrogenase: EX895_005768.
3. L-Aspartate 4-semialdehyde <=> L-Homoserine. L-Homoserine + NAD+ <=> L-Aspartate 4-semialdehyde + NADH + H+ (R01773, EC 1.1.1.3). Catalysed by homoserine dehydrogenase: EX895_003787. Alternatively: L-Homoserine + NADP+ <=> L-Aspartate 4-semialdehyde + NADPH + H+ (R01775, EC 1.1.1.3). Catalysed by homoserine dehydrogenase: EX895_003787.
4. L-Homoserine <=> O-Phospho-L-homoserine. ATP + L-Homoserine <=> ADP + O-Phospho-L-homoserine (R01771, EC 2.7.1.39). Catalysed by homoserine kinase: EX895_002166.
5. O-Phospho-L-homoserine <=> L-Threonine. O-Phospho-L-homoserine + H2O <=> L-Threonine + Orthophosphate (R01466, EC 4.2.3.1). Catalysed by threonine synthase: EX895_002295.

## Reaction sequence 5 (genes listed for only part of it)
1. Geranylgeranyl diphosphate <=> Prephytoene diphosphate. 2 Geranylgeranyl diphosphate <=> Diphosphate + Prephytoene diphosphate (R02065, EC 2.5.1.32). Catalysed by 15-cis-phytoene synthase / lycopene beta-cyclase: EX895_004664.
2. Prephytoene diphosphate <=> 15-cis-Phytoene. Prephytoene diphosphate <=> Diphosphate + 15-cis-Phytoene (R04218, EC 2.5.1.32). Catalysed by 15-cis-phytoene synthase / lycopene beta-cyclase: EX895_004664.
3. 15-cis-Phytoene <=> 15,9'-dicis-Phytofluene. Reaction R09653. No gene is listed for this step.
4. 15,9'-dicis-Phytofluene <=> 9,15,9'-tricis-zeta-Carotene. Reaction R09654. No gene is listed for this step.
5. 9,15,9'-tricis-zeta-Carotene <=> 9,9'-dicis-zeta-Carotene. Reaction R09655. No gene is listed for this step.
6. 9,9'-dicis-zeta-Carotene <=> 7,9,9'-tricis-Neurosporene. Reaction R09656. No gene is listed for this step.
7. 7,9,9'-tricis-Neurosporene <=> 7,9,7',9'-tetracis-Lycopene. Reaction R09658. No gene is listed for this step.
8. 7,9,7',9'-tetracis-Lycopene <=> Lycopene. Reaction R07512. No gene is listed for this step.
9. From the product of step 2: 15-cis-Phytoene <=> all-trans-Phytofluene. 15-cis-Phytoene + Acceptor <=> all-trans-Phytofluene + Reduced acceptor (R09692, EC 1.3.99.30). Catalysed by phytoene desaturase (3,4-didehydrolycopene-forming): EX895_001661.
10. all-trans-Phytofluene <=> all-trans-zeta-Carotene. all-trans-Phytofluene + Acceptor <=> all-trans-zeta-Carotene + Reduced acceptor (R04787, EC 1.3.99.30). Catalysed by phytoene desaturase (3,4-didehydrolycopene-forming): EX895_001661.
11. all-trans-zeta-Carotene <=> all-trans-Neurosporene. all-trans-zeta-Carotene + Reduced acceptor + Oxygen <=> all-trans-Neurosporene + 2 H2O + Acceptor (R04798, EC 1.3.99.30). Catalysed by phytoene desaturase (3,4-didehydrolycopene-forming): EX895_001661.
12. all-trans-Neurosporene <=> Lycopene. all-trans-Neurosporene + Reduced acceptor + Oxygen <=> Lycopene + Acceptor + 2 H2O (R04800, EC 1.3.99.30). Catalysed by phytoene desaturase (3,4-didehydrolycopene-forming): EX895_001661.

## Reaction sequence 6
1. 3-Methyl-2-oxobutanoic acid + Acetyl-CoA <=> alpha-Isopropylmalate. alpha-Isopropylmalate + CoA <=> Acetyl-CoA + 3-Methyl-2-oxobutanoic acid + H2O (R01213, EC 2.3.3.13). Catalysed by 2-isopropylmalate synthase: EX895_001605.
2. alpha-Isopropylmalate <=> (2R,3S)-3-Isopropylmalate. alpha-Isopropylmalate <=> 2-Isopropylmaleate + H2O (R03968, EC 4.2.1.33). Catalysed by 3-isopropylmalate dehydratase: EX895_003483. Then: (2R,3S)-3-Isopropylmalate <=> 2-Isopropylmaleate + H2O (R04001, EC 4.2.1.33). Catalysed by 3-isopropylmalate dehydratase: EX895_003483.
3. (2R,3S)-3-Isopropylmalate => 4-Methyl-2-oxopentanoate. (2R,3S)-3-Isopropylmalate + NAD+ <=> (2S)-2-Isopropyl-3-oxosuccinate + NADH + H+ (R04426, EC 1.1.1.85). Catalysed by 3-isopropylmalate dehydrogenase: EX895_002962, EX895_005964. Then: 4-Methyl-2-oxopentanoate + CO2 <=> (2S)-2-Isopropyl-3-oxosuccinate (R01652). Non-enzymatic.

## Reaction sequence 7
1. Dimethylallyl diphosphate + Isopentenyl diphosphate <=> Geranyl diphosphate. Dimethylallyl diphosphate + Isopentenyl diphosphate <=> Diphosphate + Geranyl diphosphate (R01658, EC 2.5.1.1). Catalysed by farnesyl diphosphate synthase: EX895_004236; geranylgeranyl diphosphate synthase, type III: EX895_002412.
2. Geranyl diphosphate + Isopentenyl diphosphate <=> trans,trans-Farnesyl diphosphate. Geranyl diphosphate + Isopentenyl diphosphate <=> Diphosphate + trans,trans-Farnesyl diphosphate (R02003, EC 2.5.1.10). Catalysed by farnesyl diphosphate synthase: EX895_004236; geranylgeranyl diphosphate synthase, type III: EX895_002412.
3. trans,trans-Farnesyl diphosphate + Isopentenyl diphosphate <=> Geranylgeranyl diphosphate. trans,trans-Farnesyl diphosphate + Isopentenyl diphosphate <=> Diphosphate + Geranylgeranyl diphosphate (R02061, EC 2.5.1.29). Catalysed by geranylgeranyl diphosphate synthase, type III: EX895_002412.

## Reaction sequence 8 (genes listed for only part of it)
1. trans,trans-Farnesyl diphosphate <=> Presqualene diphosphate. 2 trans,trans-Farnesyl diphosphate <=> Diphosphate + Presqualene diphosphate (R00702, EC 2.5.1.21). Catalysed by farnesyl-diphosphate farnesyltransferase: EX895_002326.
2. Presqualene diphosphate <=> Squalene. Presqualene diphosphate + NADPH + H+ <=> Diphosphate + Squalene + NADP+ (R02872, EC 2.5.1.21). Catalysed by farnesyl-diphosphate farnesyltransferase: EX895_002326.
3. Squalene <=> (S)-2,3-Epoxysqualene. Squalene + Oxygen + [Reduced NADPH---hemoprotein reductase] <=> (S)-2,3-Epoxysqualene + [Oxidized NADPH---hemoprotein reductase] + H2O (R02874, EC 1.14.14.17). Catalysed by squalene monooxygenase: EX895_004854.
4. (S)-2,3-Epoxysqualene <=> Lanosterol (R03199, EC 5.4.99.7). Catalysed by lanosterol synthase: EX895_003314.
5. Lanosterol <=> 4,4-Dimethyl-5alpha-cholesta-8,14,24-trien-3beta-ol. Lanosterol + 3 [Reduced NADPH---hemoprotein reductase] + 3 Oxygen <=> 4,4-Dimethyl-5alpha-cholesta-8,14,24-trien-3beta-ol + Formate + 3 [Oxidized NADPH---hemoprotein reductase] + 4 H2O (R05640, EC 1.14.14.154). Catalysed by sterol 14alpha-demethylase: EX895_001104.
6. 4,4-Dimethyl-5alpha-cholesta-8,14,24-trien-3beta-ol <=> 14-Demethyllanosterol. 14-Demethyllanosterol + NADP+ <=> 4,4-Dimethyl-5alpha-cholesta-8,14,24-trien-3beta-ol + NADPH + H+ (R05639, EC 1.3.1.70). Catalysed by Delta14-sterol reductase: EX895_001079.
7. 14-Demethyllanosterol <=> 4alpha-Methylzymosterol-4-carboxylate. 14-Demethyllanosterol + 6 Ferrocytochrome b5 + 3 Oxygen + 6 H+ <=> 4alpha-Methylzymosterol-4-carboxylate + 6 Ferricytochrome b5 + 4 H2O (R07509, EC 1.14.18.9). Catalysed by methylsterol monooxygenase: EX895_003272.
8. 4alpha-Methylzymosterol-4-carboxylate <=> 3-Keto-4-methylzymosterol. 4alpha-Methylzymosterol-4-carboxylate + NADP+ <=> 3-Keto-4-methylzymosterol + NADPH + H+ + CO2 (R07494, EC 1.1.1.170). Catalysed by sterol-4alpha-carboxylate 3-dehydrogenase (decarboxylating): EX895_001575.
9. 3-Keto-4-methylzymosterol <=> 4alpha-Methylzymosterol. Reaction R07495. No gene is listed for this step.
10. 4alpha-Methylzymosterol <=> 4alpha-Carboxy-5alpha-cholesta-8,24-dien-3beta-ol. 4alpha-Methylzymosterol + 6 Ferrocytochrome b5 + 3 Oxygen + 6 H+ <=> 4alpha-Carboxy-5alpha-cholesta-8,24-dien-3beta-ol + 6 Ferricytochrome b5 + 4 H2O (R12403, EC 1.14.18.9). Catalysed by methylsterol monooxygenase: EX895_003272.
11. 4alpha-Carboxy-5alpha-cholesta-8,24-dien-3beta-ol <=> Zymosterone. 4alpha-Carboxy-5alpha-cholesta-8,24-dien-3beta-ol + NADP+ <=> Zymosterone + NADPH + H+ + CO2 (R12404, EC 1.1.1.170). Catalysed by sterol-4alpha-carboxylate 3-dehydrogenase (decarboxylating): EX895_001575.
12. Zymosterone <=> Zymosterol. Reaction R12405. No gene is listed for this step.
13. Zymosterol <=> Fecosterol. S-Adenosyl-L-methionine + Zymosterol <=> S-Adenosyl-L-homocysteine + Fecosterol (R04427, EC 2.1.1.41). Catalysed by sterol 24-C-methyltransferase: EX895_005848.
14. Fecosterol <=> Episterol (R07497). Catalysed by C-8 sterol isomerase: EX895_004023.
15. Episterol <=> 5-Dehydroepisterol. Episterol + 2 Ferrocytochrome b5 + Oxygen + 2 H+ <=> 5-Dehydroepisterol + 2 Ferricytochrome b5 + 2 H2O (R07491, EC 1.14.19.20). Catalysed by Delta7-sterol 5-desaturase: EX895_006565.
16. 5-Dehydroepisterol <=> Ergosta-5,7,22,24(28)-tetraen-3beta-ol. 5-Dehydroepisterol + NADPH + H+ + Oxygen <=> Ergosta-5,7,22,24(28)-tetraen-3beta-ol + NADP+ + 2 H2O (R07506, EC 1.14.19.41). Catalysed by sterol 22-desaturase: EX895_000577.
17. Ergosta-5,7,22,24(28)-tetraen-3beta-ol <=> Ergosterol. Ergosterol + NADP+ <=> Ergosta-5,7,22,24(28)-tetraen-3beta-ol + NADPH + H+ (R05641, EC 1.3.1.71). Catalysed by Delta24(24(1))-sterol reductase: EX895_004294.
18. Ergosterol => Vitamin D2. Ergosterol + hn <=> Vitamin D2 (R03677). Non-enzymatic.

## Reaction sequence 9 (genes listed for only part of it)
1. 5-Phospho-alpha-D-ribose 1-diphosphate <=> 1-(5-Phospho-D-ribosyl)-ATP. 1-(5-Phospho-D-ribosyl)-ATP + Diphosphate <=> ATP + 5-Phospho-alpha-D-ribose 1-diphosphate (R01071, EC 2.4.2.17). Catalysed by ATP phosphoribosyltransferase: EX895_003502.
2. 1-(5-Phospho-D-ribosyl)-ATP <=> Phosphoribosyl-AMP. 1-(5-Phospho-D-ribosyl)-ATP + H2O <=> Phosphoribosyl-AMP + Diphosphate (R04035, EC 3.6.1.31). Catalysed by phosphoribosyl-ATP pyrophosphohydrolase / phosphoribosyl-AMP cyclohydrolase / histidinol dehydrogenase: EX895_001409.
3. Phosphoribosyl-AMP <=> 5-(5-Phospho-D-ribosylaminoformimino)-1-(5-phosphoribosyl)-imidazole-4-carboxamide. Phosphoribosyl-AMP + H2O <=> 5-(5-Phospho-D-ribosylaminoformimino)-1-(5-phosphoribosyl)-imidazole-4-carboxamide (R04037, EC 3.5.4.19). Catalysed by phosphoribosyl-ATP pyrophosphohydrolase / phosphoribosyl-AMP cyclohydrolase / histidinol dehydrogenase: EX895_001409.
4. 5-(5-Phospho-D-ribosylaminoformimino)-1-(5-phosphoribosyl)-imidazole-4-carboxamide <=> N-(5'-Phospho-D-1'-ribulosylformimino)-5-amino-1-(5''-phospho-D-ribosyl)-4-imidazolecarboxamide (R04640, EC 5.3.1.16). Catalysed by phosphoribosylformimino-5-aminoimidazole carboxamide ribotide isomerase: EX895_003700.
5. N-(5'-Phospho-D-1'-ribulosylformimino)-5-amino-1-(5''-phospho-D-ribosyl)-4-imidazolecarboxamide <=> D-erythro-1-(Imidazol-4-yl)glycerol 3-phosphate. N-(5'-Phospho-D-1'-ribulosylformimino)-5-amino-1-(5''-phospho-D-ribosyl)-4-imidazolecarboxamide + L-Glutamine <=> D-erythro-1-(Imidazol-4-yl)glycerol 3-phosphate + 1-(5'-Phosphoribosyl)-5-amino-4-imidazolecarboxamide + L-Glutamate (R04558, EC 4.3.2.10). Catalysed by imidazole glycerol-phosphate synthase: EX895_001288.
6. D-erythro-1-(Imidazol-4-yl)glycerol 3-phosphate <=> 3-(Imidazol-4-yl)-2-oxopropyl phosphate. Reaction R03457. No gene is listed for this step.
7. 3-(Imidazol-4-yl)-2-oxopropyl phosphate <=> L-Histidinol phosphate. L-Histidinol phosphate + 2-Oxoglutarate <=> 3-(Imidazol-4-yl)-2-oxopropyl phosphate + L-Glutamate (R03243, EC 2.6.1.9). Catalysed by histidinol-phosphate aminotransferase: EX895_002387.
8. L-Histidinol phosphate <=> L-Histidinol. L-Histidinol phosphate + H2O <=> L-Histidinol + Orthophosphate (R03013, EC 3.1.3.15). Catalysed by histidinol-phosphatase (PHP family): EX895_006566.
9. L-Histidinol <=> L-Histidinal. L-Histidinol + NAD+ <=> L-Histidinal + NADH + H+ (R03012, EC 1.1.1.23). Catalysed by phosphoribosyl-ATP pyrophosphohydrolase / phosphoribosyl-AMP cyclohydrolase / histidinol dehydrogenase: EX895_001409.
10. L-Histidinal <=> L-Histidine. L-Histidinal + H2O + NAD+ <=> L-Histidine + NADH + H+ (R01163, EC 1.1.1.23). Catalysed by phosphoribosyl-ATP pyrophosphohydrolase / phosphoribosyl-AMP cyclohydrolase / histidinol dehydrogenase: EX895_001409.

## Reaction sequence 10 (genes listed for only part of it)
1. D-Ribulose 1,5-bisphosphate <=> 2-Phosphoglycolate + 3-Phospho-D-glycerate. Reaction R03140. No gene is listed for this step.
2. 2-Phosphoglycolate <=> Glycolate. Reaction R01334. No gene is listed for this step.
3. Glycolate + Oxygen <=> Glyoxylate + Hydrogen peroxide. Reaction R00475. No gene is listed for this step.
4. Hydrogen peroxide <=> Oxygen. Reaction R00009. No gene is listed for this step.
5. From the product of step 3: Glyoxylate + L-Glutamate <=> 2-Oxoglutarate + Glycine. Glycine + 2-Oxoglutarate <=> Glyoxylate + L-Glutamate (R00372, EC 2.6.1.44). Catalysed by alanine-glyoxylate transaminase / serine-glyoxylate transaminase / serine-pyruvate transaminase: EX895_005286.
  Alternative to step 5: Glyoxylate => Glycine. L-Alanine + Glyoxylate <=> Pyruvate + Glycine (R00369, EC 2.6.1.44). Catalysed by alanine-glyoxylate transaminase / serine-glyoxylate transaminase / serine-pyruvate transaminase: EX895_005286.
6. Glycine <=> L-Serine. 5,10-Methylenetetrahydrofolate + Glycine + H2O <=> Tetrahydrofolate + L-Serine (R00945, EC 2.1.2.1). Catalysed by glycine hydroxymethyltransferase: EX895_006248.
7. L-Serine + Glyoxylate <=> Hydroxypyruvate + Glycine (R00588, EC 2.6.1.45). Catalysed by alanine-glyoxylate transaminase / serine-glyoxylate transaminase / serine-pyruvate transaminase: EX895_005286.
8. Hydroxypyruvate <=> D-Glycerate. D-Glycerate + NAD+ <=> Hydroxypyruvate + NADH + H+ (R01388, EC 1.1.1.26, 1.1.1.81). Catalysed by glyoxylate reductase: EX895_001932, EX895_006119; glyoxylate/hydroxypyruvate reductase: EX895_001497, EX895_002580. Alternatively: D-Glycerate + NADP+ <=> Hydroxypyruvate + NADPH + H+ (R01392, EC 1.1.1.79, 1.1.1.81). Catalysed by glyoxylate/hydroxypyruvate reductase: EX895_001497, EX895_002580.
9. D-Glycerate <=> 3-Phospho-D-glycerate. ATP + D-Glycerate <=> ADP + 3-Phospho-D-glycerate (R01514, EC 2.7.1.31). Catalysed by D-glycerate 3-kinase: EX895_003906.
10. From the product of step 7: Glycine <=> Ammonia. Glycine + Tetrahydrofolate + NAD+ <=> 5,10-Methylenetetrahydrofolate + Ammonia + CO2 + NADH + H+ (R01221, EC 1.4.1.27). Catalysed by glycine cleavage system P protein (glycine dehydrogenase): EX895_001623; dihydrolipoyl dehydrogenase: EX895_004792; glycine cleavage system T protein (aminomethyltransferase): EX895_000659; glycine cleavage system H protein: EX895_000489.

## Reaction sequence 11
1. Acetyl-CoA + Oxaloacetate <=> Citrate. Citrate + CoA <=> Acetyl-CoA + H2O + Oxaloacetate (R00351, EC 2.3.3.5). Catalysed by 2-methylcitrate synthase: EX895_004421.
2. Citrate <=> cis-Aconitate. Citrate <=> cis-Aconitate + H2O (R01325, EC 4.2.1.3). Catalysed by aconitate hydratase: EX895_001781.
3. cis-Aconitate <=> Isocitrate. Isocitrate <=> cis-Aconitate + H2O (R01900, EC 4.2.1.3). Catalysed by aconitate hydratase: EX895_001781.
4. Isocitrate <=> Glyoxylate. Isocitrate <=> Succinate + Glyoxylate (R00479, EC 4.1.3.1). Catalysed by isocitrate/methylisocitrate lyase: EX895_002031, EX895_003978.
5. Acetyl-CoA + Glyoxylate <=> (S)-Malate. (S)-Malate + CoA <=> Acetyl-CoA + H2O + Glyoxylate (R00472, EC 2.3.3.9). Catalysed by malate synthase: EX895_005930.
6. (S)-Malate <=> Oxaloacetate. (S)-Malate + NAD+ <=> Oxaloacetate + NADH + H+ (R00342, EC 1.1.1.37). Catalysed by malate dehydrogenase: EX895_000631, EX895_005748.

## Reaction sequence 12 (genes listed for only part of it)
1. Acetyl-CoA <=> Acetoacetyl-CoA. 2 Acetyl-CoA <=> CoA + Acetoacetyl-CoA (R00238, EC 2.3.1.16, 2.3.1.9). Catalysed by acetyl-CoA C-acetyltransferase: EX895_006586; acetyl-CoA acyltransferase 2: EX895_005549; acetyl-CoA acyltransferase 1: EX895_003922, EX895_005374, EX895_006138.
2. Acetoacetyl-CoA + Acetyl-CoA <=> (S)-3-Hydroxy-3-methylglutaryl-CoA. (S)-3-Hydroxy-3-methylglutaryl-CoA + CoA <=> Acetyl-CoA + H2O + Acetoacetyl-CoA (R01978, EC 2.3.3.10). Catalysed by hydroxymethylglutaryl-CoA synthase: EX895_003103.
3. (S)-3-Hydroxy-3-methylglutaryl-CoA <=> (R)-Mevalonate. (R)-Mevalonate + CoA + 2 NADP+ <=> (S)-3-Hydroxy-3-methylglutaryl-CoA + 2 NADPH + 2 H+ (R02082, EC 1.1.1.34). Catalysed by hydroxymethylglutaryl-CoA reductase (NADPH): EX895_005665.
4. (R)-Mevalonate <=> (R)-5-Phosphomevalonate. Reaction R02245. No gene is listed for this step.
5. (R)-5-Phosphomevalonate <=> (R)-5-Diphosphomevalonate. ATP + (R)-5-Phosphomevalonate <=> ADP + (R)-5-Diphosphomevalonate (R03245, EC 2.7.4.2). Catalysed by phosphomevalonate kinase: EX895_000995.
6. (R)-5-Diphosphomevalonate <=> Isopentenyl diphosphate. ATP + (R)-5-Diphosphomevalonate <=> ADP + Orthophosphate + Isopentenyl diphosphate + CO2 (R01121, EC 4.1.1.33). Catalysed by diphosphomevalonate decarboxylase: EX895_004574.
7. Isopentenyl diphosphate <=> Dimethylallyl diphosphate (R01123, EC 5.3.3.2). Catalysed by isopentenyl-diphosphate Delta-isomerase: EX895_000338.

## Reaction sequence 13 (genes listed for only part of it)
1. L-Glutamate <=> L-Glutamyl-tRNA(Glu). tRNA(Glu) + L-Glutamate + ATP <=> L-Glutamyl-tRNA(Glu) + Diphosphate + AMP (R05578, EC 6.1.1.17). Catalysed by glutamyl-tRNA synthetase: EX895_000392, EX895_004823.
2. L-Glutamyl-tRNA(Glu) <=> (S)-4-Amino-5-oxopentanoate. Reaction R04109. No gene is listed for this step.
3. (S)-4-Amino-5-oxopentanoate <=> 5-Aminolevulinate. Reaction R02272. No gene is listed for this step.
4. 5-Aminolevulinate <=> Porphobilinogen. 2 5-Aminolevulinate <=> Porphobilinogen + 2 H2O (R00036, EC 4.2.1.24). Catalysed by porphobilinogen synthase: EX895_003404.
5. Porphobilinogen <=> Hydroxymethylbilane. Reaction R00084. No gene is listed for this step.
6. Hydroxymethylbilane <=> Uroporphyrinogen III. Reaction R03165. No gene is listed for this step.
7. Uroporphyrinogen III <=> Coproporphyrinogen III. Uroporphyrinogen III <=> Coproporphyrinogen III + 4 CO2 (R03197, EC 4.1.1.37). Catalysed by uroporphyrinogen decarboxylase: EX895_003644.
8. Coproporphyrinogen III <=> Protoporphyrinogen IX. Coproporphyrinogen III + Oxygen <=> Protoporphyrinogen IX + 2 CO2 + 2 H2O (R03220, EC 1.3.3.3). Catalysed by coproporphyrinogen III oxidase: EX895_003428.
9. Protoporphyrinogen IX => Protoporphyrin. Reaction R03222 or R09489 or R12605. No gene is listed for this step.
10. Protoporphyrin <=> Heme. Protoporphyrin + Fe2+ <=> Heme + 2 H+ (R00310, EC 4.98.1.1). Catalysed by protoporphyrin/coproporphyrin ferrochelatase: EX895_006417.

## Reaction sequence 14 (genes listed for only part of it)
1. Ammonia <=> L-Glutamine. ATP + L-Glutamate + Ammonia <=> ADP + Orthophosphate + L-Glutamine (R00253, EC 6.3.1.2). Catalysed by glutamine synthetase: EX895_005139, EX895_006500.
2. L-Glutamine <=> Carbamoyl phosphate. 2 ATP + L-Glutamine + HCO3- + H2O <=> 2 ADP + Orthophosphate + L-Glutamate + Carbamoyl phosphate (R00575, EC 6.3.5.5). Catalysed by carbamoyl-phosphate synthase large subunit: EX895_003711; carbamoyl-phosphate synthase small subunit: EX895_004661; carbamoyl-phosphate synthase / aspartate carbamoyltransferase: EX895_006517.
3. Carbamoyl phosphate <=> L-Citrulline. Carbamoyl phosphate + L-Ornithine <=> Orthophosphate + L-Citrulline (R01398, EC 2.1.3.3). Catalysed by ornithine carbamoyltransferase: EX895_006510.
4. L-Citrulline <=> N-(L-Arginino)succinate. ATP + L-Citrulline + L-Aspartate <=> AMP + Diphosphate + N-(L-Arginino)succinate (R01954, EC 6.3.4.5). Catalysed by argininosuccinate synthase: EX895_000302.
5. N-(L-Arginino)succinate <=> L-Arginine. N-(L-Arginino)succinate <=> Fumarate + L-Arginine (R01086, EC 4.3.2.1). Catalysed by argininosuccinate lyase: EX895_002063.
6. L-Arginine <=> CO2 + Ammonia. Reaction R13308. No gene is listed for this step.

## Reaction sequence 15 (genes listed for only part of it)
1. L-Valine <=> 3-Methyl-2-oxobutanoic acid. Reaction R01214 (EX895_000140, EX895_002896, EX895_005440), as in step 5 of reaction sequence 1.
2. 3-Methyl-2-oxobutanoic acid <=> 2-Dehydropantoate. Reaction R01226. No gene is listed for this step.
3. 2-Dehydropantoate <=> (R)-Pantoate. (R)-Pantoate + NADP+ <=> 2-Dehydropantoate + NADPH + H+ (R02472, EC 1.1.1.169). Catalysed by 2-dehydropantoate 2-reductase: EX895_000975.
4. New starting compound: L-Aspartate <=> beta-Alanine. L-Aspartate <=> beta-Alanine + CO2 (R00489, EC 4.1.1.15). Catalysed by glutamate decarboxylase: EX895_003545, EX895_004981.
5. (R)-Pantoate + beta-Alanine <=> Pantothenate. ATP + (R)-Pantoate + beta-Alanine <=> AMP + Diphosphate + Pantothenate (R02473, EC 6.3.2.1). Catalysed by pantoate--beta-alanine ligase: EX895_004869.

## Reaction sequence 16 (genes listed for only part of it)
1. L-Methionine <=> S-Adenosyl-L-methionine. Orthophosphate + Diphosphate + S-Adenosyl-L-methionine <=> ATP + L-Methionine + H2O (R00177, EC 2.5.1.6). Catalysed by S-adenosylmethionine synthetase: EX895_002563.
2. S-Adenosyl-L-methionine <=> 1-Aminocyclopropane-1-carboxylate. S-Adenosyl-L-methionine <=> 1-Aminocyclopropane-1-carboxylate + 5'-Methylthioadenosine (R00179, EC 4.4.1.14). Catalysed by 1-aminocyclopropane-1-carboxylate synthase: EX895_002710.
3. 1-Aminocyclopropane-1-carboxylate <=> Ethylene. Reaction R07214. No gene is listed for this step.

## Reaction sequence 17 (genes listed for only part of it)
1. Lycopene <=> 3,4-Dehydrolycopene. Lycopene + Reduced acceptor + Oxygen <=> 3,4-Dehydrolycopene + Acceptor + H2O (R07518, EC 1.3.99.30). Catalysed by phytoene desaturase (3,4-didehydrolycopene-forming): EX895_001661.
2. 3,4-Dehydrolycopene <=> Torulene (R10508, EC 5.5.1.19). Catalysed by 15-cis-phytoene synthase / lycopene beta-cyclase: EX895_004664.
3. Torulene <=> 4'-Apo-beta,psi-caroten-4'-al. Reaction R09782. No gene is listed for this step.
4. 4'-Apo-beta,psi-caroten-4'-al <=> Neurosporaxanthin. Reaction R09783. No gene is listed for this step.

## Further reactions
  Cycloartenol <=> 24-Methylidenecycloartanol. Cycloartenol + S-Adenosyl-L-methionine <=> 24-Methylidenecycloartanol + S-Adenosyl-L-homocysteine (R07481, EC 2.1.1.41). Catalysed by sterol 24-C-methyltransferase: EX895_005848.

Name of this pathway: Biosynthesis of secondary metabolites - Sporisorium graminicola
KEGG pathway sgra01110
Class: Pathway map
